EMBL GEMs Novosphingobium barchaimii NS277: Carbohydrates and related molecules
Organism: Novosphingobium barchaimii NS277
8 reactions and 4 genes.
The model file names no subsystems; reactions are grouped by the subsystem or pathway that their identifiers have in BiGG, VMH, KEGG or MetaCyc, so a group may be only a fragment of its pathway.

- H2O + NAD+ + Propanal => 2 H+ + NADH + Propionate (n-C3:0) in the cytosol. Aldehyde dehydrogenase  propanal  NAD, encoded by WP_058736272.1.
- H2O + NAD+ + Aminoacetaldehyde => Glycine + H+ + NADH in the cytosol. Aldehyde dehydrogenase  aminoacetaldehyde  NAD, encoded by WP_058736272.1.
- H2O + NAD+ + Hexanal => 2 H+ + Hexanoate (n-C6:0) + NADH in the cytosol. Aldehyde dehydrogenase  hexanal  NAD (EC 1.2.1.3, 1.2.1.36, 1.2.1.48), encoded by WP_058736272.1.
- L-Arabinose + H+ + NADPH <=> NADP+ + L Arabinitol in the cytosol. Arabinose reductase (EC 1.1.1.2, 1.1.1.21), encoded by WP_058737444.1.
- 2 Glyoxylate + H+ => CO2 + 2 Hydroxy 3 oxopropanoate in the cytosol. Glyoxalate carboligase (EC 4.1.1.47), no gene assigned.
- (R)-Glycerate + NAD+ <=> H+ + NADH + 2 Hydroxy 3 oxopropanoate in the cytosol. 2 hydroxy 3 oxopropionate reductase  NAD (EC 1.1.1, 1.1.1.60), encoded by WP_058736574.1.
- 2-Methylcitrate <=> Methylisocitrate in the cytosol. Methyl cis aconitase, no gene assigned.
- 2 H2O + Dextrin => 2 D-Glucose in the cytosol. Maltodextrin glucosidase  dextrin, encoded by WP_058736989.1.